One subsystem of Path2Models BMID000000141684, a genome-scale metabolic model of Agrobacterium vitis (strain S4 / ATCC BAA-846): 1 reaction and 8 genes.
The model assigns no subsystems; reactions are grouped by the KEGG pathway of their KEGG reaction, so a group may be only a fragment of its pathway. Arrows are two-way because the pipeline did not curate directions.

1. Acetyl-CoA:carbon-dioxide ligase (ADP-forming), EC 6.4.1.2
   H(+) + malonyl-CoA(5-) + ADP + phosphate ⇌ acetyl-CoA(4-) + ATP + bicarbonate  (intracellular)
   Genes: Avi_0022 or Avi_1787 or Avi_1788 or Avi_4057 or Avi_5868 or Avi_7654 or Avi_7655 or Avi_5845
   KEGG R00742

Subsystem: Aflatoxin biosynthesis